One subsystem of SRR9222138.asm1 (Gibbons-Lab/2021_microbiome_course_data), a genome-scale metabolic model of an organism or community that the file does not name: 44 reactions and 10 genes.
The model file names no subsystems; reactions are grouped by the subsystem or pathway that their identifiers have in BiGG, VMH, KEGG or MetaCyc, so a group may be only a fragment of its pathway.

- 1,4-alpha-D-glucan [extracellular space] → 1,4-alpha-D-glucan [periplasm]. 1,4-alpha-D-glucan transport via diffusion (extracellular to periplasm) irreversible (EC 2.4.1.161), no gene assigned. MetaNetX MNXR94694.
- 2,5-diketo-D-gluconate [extracellular space] ⇌ 2,5-diketo-D-gluconate [periplasm]. 2 5 diketo D gluconate transport via diffusion  extracellular to periplasm, no gene assigned.
- 2-Dehydro-D-gluconate [extracellular space] ⇌ 2-Dehydro-D-gluconate [periplasm]. Ketogluconate transport via diffusion  extracellular to periplasm, no gene assigned. MetaNetX MNXR94791.
- 4-Hydroxybenzoate [extracellular space] ⇌ 4-Hydroxybenzoate [periplasm]. 4-Hydroxybenzoate transport (extracellular), no gene assigned. MetaNetX MNXR95013.
- 4 Oxopentanoate [extracellular space] ⇌ 4 Oxopentanoate [periplasm]. 4 Oxopentanoate transport via diffusion, no gene assigned.
- Ampicillin [extracellular space] ⇌ Ampicillin [periplasm]. Ampicilin transport  extracellular, no gene assigned.
- L-Carnosine [extracellular space] ⇌ L-Carnosine [periplasm]. L Carnosine transport via diffusion  extracellular to periplasm, no gene assigned.
- Trans-Cinnamate [extracellular space] ⇌ Trans-Cinnamate [periplasm]. Cinnamic acid transport  diffusion  extra organism, no gene assigned.
- Chloramphenicol [periplasm] + H+ [periplasm] → Chloramphenicol [extracellular space] + H+ [cytosol]. Chloramphenicol transport via TolC system, encoded by k141_54_40 or (k141_119_41 and k141_133_115) or (k141_119_41 and k141_76_57) or (k141_119_41 and k141_133_115 and k141_76_57). MetaNetX MNXR96809.
- Carbon monoxide [extracellular space] ⇌ Carbon monoxide [periplasm]. Co transport via diffusion (extracellular to periplasm), spontaneous (no gene). MetaNetX MNXR96863.
- Deoxyadenosine [extracellular space] ⇌ Deoxyadenosine [periplasm]. Deoxyadenosine transport via diffusion (extracellular to periplasm), no gene assigned. MetaNetX MNXR97081.
- Deoxycytidine [extracellular space] ⇌ Deoxycytidine [periplasm]. Deoxycytidine transport via diffusion (extracellular to periplasm), no gene assigned. MetaNetX MNXR97208.
- Doxorubicin [periplasm] + H+ [periplasm] → Doxorubicin [extracellular space] + H+ [cytosol]. Doxorubicin transport via TolC system, encoded by (k141_119_41 and k141_133_115) or (k141_119_41 and k141_76_57). MetaNetX MNXR97761.
- Deoxyuridine [extracellular space] ⇌ Deoxyuridine [periplasm]. Deoxyuridine transport via diffusion (extracellular to periplasm), no gene assigned. MetaNetX MNXR97819.
- Fe(III)dicitrate [extracellular space] + H+ [periplasm] → Fe(III)dicitrate [periplasm] + H+ [cytosol]. Ferric-dicitrate transport via ton system (extracellular), encoded by k141_32_11 or k141_90_15. MetaNetX MNXR99509.
- Fe-enterobactin [extracellular space] + H+ [periplasm] → Fe-enterobactin [periplasm] + H+ [cytosol]. Fe-enterobactin transport via ton system (extracellular), encoded by k141_61_68 or k141_67_20 or k141_90_18. MetaNetX MNXR99549.
- Fusidic acid [periplasm] + H+ [periplasm] → Fusidic acid [extracellular space] + H+ [cytosol]. Fusidic acid transport via TolC system, encoded by (k141_119_41 and k141_133_115) or (k141_119_41 and k141_76_57). MetaNetX MNXR99718.
- Heptanoate [extracellular space] → Heptanoate [periplasm]. Heptanoate transport via diffusion  extracellular to periplasm, no gene assigned.
- Indole 3 acetate [periplasm] ⇌ Indole 3 acetate [extracellular space]. Indole 3 acetate transport  exterior, no gene assigned.
- Maltose [extracellular space] → Maltose [periplasm]. MaltoseMaltotriose transport via diffusion (extracellular to periplasm) irreversible, no gene assigned. Rhea 33171, 33172; MetaNetX MNXR101364.
- M-Xylene [extracellular space] ⇌ M-Xylene [periplasm]. M xylene  outer membrane porin transport, no gene assigned. MetaNetX MNXR101794.
- Nitrogen [extracellular space] ⇌ Nitrogen [periplasm]. Nitrogen exchange, diffusion (extra-organism to periplasm), no gene assigned. MetaNetX MNXR101799.
- 10 Phenyldecanoic acid [extracellular space] → 10 Phenyldecanoic acid [periplasm]. 1  Phenyldecanoic acid transport via diffusion  extracellular to periplasm, no gene assigned.
- 7 Phenylheptanoic acid [extracellular space] → 7 Phenylheptanoic acid [periplasm]. 7 Phenylheptanoic acid transport via diffusion  extracellular to periplasm, no gene assigned.
- 6 Phenylhexanoic acid [extracellular space] → 6 Phenylhexanoic acid [periplasm]. 6 Phenylhexanoic transport via diffusion  extracellular to periplasm, no gene assigned.
- H+ [periplasm] + Protoheme [extracellular space] → H+ [cytosol] + Protoheme [periplasm]. Heme ton dependend transport system  extracellular to periplasm, encoded by k141_90_7.
- 9 Phenylnonanoic acid [extracellular space] → 9 Phenylnonanoic acid [periplasm]. 9 Phenylnonanoic acid transport via diffusion  extracellular to periplasm, no gene assigned.
- 8 Phenyloctanoic acid [extracellular space] → 8 Phenyloctanoic acid [periplasm]. 8 Phenyloctanoic acid transport via diffusion  extracellular to periplasm, no gene assigned.
- 5 phenylvaleric acid [extracellular space] → 5 phenylvaleric acid [periplasm]. 5 Phenylvaleric acid transport via diffusion  extracellular to periplasm, no gene assigned.
- Pentanoate [extracellular space] ⇌ Pentanoate [periplasm]. Pentanoate transport via diffusion (extracellular to periplasm), no gene assigned. MetaNetX MNXR103320.
- P-methyltoluene [extracellular space] ⇌ P-methyltoluene [periplasm]. P xylene  outer membrane porin transport, no gene assigned. MetaNetX MNXR103388.
- 3 Hydroxy 4Z decenic acid [periplasm] ⇌ 3 Hydroxy 4Z decenic acid [extracellular space]. R 3 Hydroxy acid transport diffusion C101  extracellular to periplasm, no gene assigned.
- 3 hydroxyheptanoic acid [periplasm] ⇌ 3 hydroxyheptanoic acid [extracellular space]. R 3 Hydroxy acid transport diffusion C70  extracellular to periplasm, no gene assigned.
- 3 Hydroxy 10 phenyldecanoic acid [periplasm] ⇌ 3 Hydroxy 10 phenyldecanoic acid [extracellular space]. R 3 Hydroxyphenyl acid transport diffusion C100  extracellularperiplasm, no gene assigned.
- 3 Hydroxy 7 phenylheptanoic acid [periplasm] ⇌ 3 Hydroxy 7 phenylheptanoic acid [extracellular space]. R 3 Hydroxyphenyl acid transport diffusion C70  extracellularperiplasm, no gene assigned.
- 3 Hydroxy 8 phenyloctanoic acid [periplasm] ⇌ 3 Hydroxy 8 phenyloctanoic acid [extracellular space]. R 3 Hydroxyphenyl acid transport diffusion C80  extracellularperiplasm, no gene assigned.
- 3 Hydroxy 9 phenylnonanoic acid [periplasm] ⇌ 3 Hydroxy 9 phenylnonanoic acid [extracellular space]. R 3 Hydroxyphenyl acid transport diffusion C90  extracellularperiplasm, no gene assigned.
- H+ [periplasm] + Salmochelin-S4-Fe-III [extracellular space] → H+ [cytosol] + Salmochelin-S4-Fe-III [periplasm]. Salmochelin S4 Fe III transport via ton system extracellular, encoded by k141_61_68 or k141_67_20 or k141_90_18. MetaNetX MNXR104258.
- H+ [periplasm] + Siroheme [extracellular space] → H+ [cytosol] + Siroheme [periplasm]. Siroheme ton dependend transport system  extracellular to periplasm, encoded by k141_90_7.
- 2 4 6 Trinitrotoluene [extracellular space] → 2 4 6 Trinitrotoluene [periplasm]. Trinitrotoluene transport via diffusion  extracellular to periplasm  irreversible, no gene assigned.
- Toluene [extracellular space] ⇌ Toluene [periplasm]. Toluene  outer membrane porin transport, no gene assigned. MetaNetX MNXR104917.
- H+ [periplasm] + Tetracycline [periplasm] → H+ [cytosol] + Tetracycline [extracellular space]. Tetracycline transport via TolC system, encoded by k141_54_40 or (k141_119_41 and k141_133_115) or (k141_119_41 and k141_76_57) or (k141_119_41 and k141_133_115 and k141_76_57). MetaNetX MNXR104977.
- Novobiocin [extracellular space] ⇌ Novobiocin [periplasm]. Novobiocin transport via diffusion (extracellular to periplasm), spontaneous (no gene). Rhea 35175, 35176; MetaNetX MNXR102008.
- H+ [periplasm] + Novobiocin [periplasm] → H+ [cytosol] + Novobiocin [extracellular space]. Novobiocin transport via TolC system, encoded by (k141_119_41 and k141_133_115) or (k141_119_41 and k141_76_57). MetaNetX MNXR102009.

Genes: k141_54_40, k141_119_41, k141_133_115, k141_76_57, k141_32_11, k141_90_15, k141_61_68, k141_67_20, k141_90_18, k141_90_7

Subsystem: Transport, Outer Membrane